A KEGG organism pathway
Organism: Enterococcus raffinosus (Prokaryotes > Bacteria > Bacilli > Enterococcus) (part 1 of 6)
The steps and any description are KEGG's general ones. This genome's genes are matched to them by orthology.

Reaction sequence 1
(1) Acetyl-[acyl-carrier protein] + Malonyl-[acyl-carrier protein] <=> Acetoacetyl-[acp]. Acetyl-[acyl-carrier protein] + Malonyl-[acyl-carrier protein] <=> Acetoacetyl-[acp] + CO2 + Acyl-carrier protein (R04355, EC 2.3.1.179). Catalysed by 3-oxoacyl-[acyl-carrier-protein] synthase II: fabF (J9537_09820).
(2) Acetoacetyl-[acp] <=> (3R)-3-Hydroxybutanoyl-[acyl-carrier protein]. (3R)-3-Hydroxybutanoyl-[acyl-carrier protein] + NADP+ <=> Acetoacetyl-[acp] + NADPH + H+ (R04533, EC 1.1.1.100). Catalysed by 3-oxoacyl-[acyl-carrier protein] reductase: J9537_00435, J9537_00750, J9537_03870, fabG (J9537_09825).
(3) (3R)-3-Hydroxybutanoyl-[acyl-carrier protein] <=> But-2-enoyl-[acyl-carrier protein]. (3R)-3-Hydroxybutanoyl-[acyl-carrier protein] <=> But-2-enoyl-[acyl-carrier protein] + H2O (R04428, EC 4.2.1.59). Catalysed by 3-hydroxyacyl-[acyl-carrier-protein] dehydratase: fabZ (J9537_07395), fabZ (J9537_09810).
(4) But-2-enoyl-[acyl-carrier protein] <=> Butyryl-[acp]. Butyryl-[acp] + NAD+ <=> But-2-enoyl-[acyl-carrier protein] + NADH + H+ (R04429, EC 1.3.1.9). Catalysed by enoyl-[acyl-carrier protein] reductase I: fabI (J9537_07390). Alternatively: Butyryl-[acp] + NADP+ <=> But-2-enoyl-[acyl-carrier protein] + NADPH + H+ (R04430, EC 1.3.1.10). Catalysed by enoyl-[acyl-carrier protein] reductase I: fabI.
(5) Butyryl-[acp] + Malonyl-[acyl-carrier protein] <=> 3-Oxohexanoyl-[acp]. Butyryl-[acp] + Malonyl-[acyl-carrier protein] <=> 3-Oxohexanoyl-[acp] + CO2 + Acyl-carrier protein (R04952, EC 2.3.1.179). Catalysed by 3-oxoacyl-[acyl-carrier-protein] synthase II: fabF.
(6) 3-Oxohexanoyl-[acp] <=> (3R)-3-Hydroxyhexanoyl-[acyl-carrier protein]. (3R)-3-Hydroxyhexanoyl-[acyl-carrier protein] + NADP+ <=> 3-Oxohexanoyl-[acp] + NADPH + H+ (R04953, EC 1.1.1.100). Catalysed by 3-oxoacyl-[acyl-carrier protein] reductase: J9537_00435, J9537_00750, J9537_03870, fabG.
(7) (3R)-3-Hydroxyhexanoyl-[acyl-carrier protein] <=> trans-Hex-2-enoyl-[acp]. (3R)-3-Hydroxyhexanoyl-[acyl-carrier protein] <=> trans-Hex-2-enoyl-[acp] + H2O (R04954, EC 4.2.1.59). Catalysed by 3-hydroxyacyl-[acyl-carrier-protein] dehydratase: fabZ.
(8) trans-Hex-2-enoyl-[acp] <=> Hexanoyl-[acp]. Hexanoyl-[acp] + NAD+ <=> trans-Hex-2-enoyl-[acp] + NADH + H+ (R04955, EC 1.3.1.9). Catalysed by enoyl-[acyl-carrier protein] reductase I: fabI. Alternatively: Hexanoyl-[acp] + NADP+ <=> trans-Hex-2-enoyl-[acp] + NADPH + H+ (R04956, EC 1.3.1.10). Catalysed by enoyl-[acyl-carrier protein] reductase I: fabI.
(9) Hexanoyl-[acp] + Malonyl-[acyl-carrier protein] <=> 3-Oxooctanoyl-[acp]. Hexanoyl-[acp] + Malonyl-[acyl-carrier protein] <=> 3-Oxooctanoyl-[acp] + CO2 + Acyl-carrier protein (R04957, EC 2.3.1.179). Catalysed by 3-oxoacyl-[acyl-carrier-protein] synthase II: fabF.
(10) 3-Oxooctanoyl-[acp] <=> (3R)-3-Hydroxyoctanoyl-[acyl-carrier protein]. (3R)-3-Hydroxyoctanoyl-[acyl-carrier protein] + NADP+ <=> 3-Oxooctanoyl-[acp] + NADPH + H+ (R04536, EC 1.1.1.100). Catalysed by 3-oxoacyl-[acyl-carrier protein] reductase: J9537_00435, J9537_00750, J9537_03870, fabG.
(11) (3R)-3-Hydroxyoctanoyl-[acyl-carrier protein] <=> trans-Oct-2-enoyl-[acp]. (3R)-3-Hydroxyoctanoyl-[acyl-carrier protein] <=> trans-Oct-2-enoyl-[acp] + H2O (R04537, EC 4.2.1.59). Catalysed by 3-hydroxyacyl-[acyl-carrier-protein] dehydratase: fabZ.
(12) trans-Oct-2-enoyl-[acp] <=> Octanoyl-[acp]. Octanoyl-[acp] + NAD+ <=> trans-Oct-2-enoyl-[acp] + NADH + H+ (R04958, EC 1.3.1.9). Catalysed by enoyl-[acyl-carrier protein] reductase I: fabI. Alternatively: Octanoyl-[acp] + NADP+ <=> trans-Oct-2-enoyl-[acp] + NADPH + H+ (R04959, EC 1.3.1.10). Catalysed by enoyl-[acyl-carrier protein] reductase I: fabI.
(13) Octanoyl-[acp] + Malonyl-[acyl-carrier protein] <=> 3-Oxodecanoyl-[acp]. Octanoyl-[acp] + Malonyl-[acyl-carrier protein] <=> 3-Oxodecanoyl-[acp] + CO2 + Acyl-carrier protein (R04960, EC 2.3.1.179). Catalysed by 3-oxoacyl-[acyl-carrier-protein] synthase II: fabF.
(14) 3-Oxodecanoyl-[acp] <=> (3R)-3-Hydroxydecanoyl-[acyl-carrier protein]. (3R)-3-Hydroxydecanoyl-[acyl-carrier protein] + NADP+ <=> 3-Oxodecanoyl-[acp] + NADPH (R04534, EC 1.1.1.100). Catalysed by 3-oxoacyl-[acyl-carrier protein] reductase: J9537_00435, J9537_00750, J9537_03870, fabG.
(15) (3R)-3-Hydroxydecanoyl-[acyl-carrier protein] <=> trans-Dec-2-enoyl-[acp]. (3R)-3-Hydroxydecanoyl-[acyl-carrier protein] <=> trans-Dec-2-enoyl-[acp] + H2O (R04535, EC 4.2.1.59). Catalysed by 3-hydroxyacyl-[acyl-carrier-protein] dehydratase: fabZ.
(16) trans-Dec-2-enoyl-[acp] <=> Decanoyl-[acp]. Decanoyl-[acp] + NAD+ <=> trans-Dec-2-enoyl-[acp] + NADH + H+ (R04961, EC 1.3.1.9). Catalysed by enoyl-[acyl-carrier protein] reductase I: fabI. Alternatively: Decanoyl-[acp] + NADP+ <=> trans-Dec-2-enoyl-[acp] + NADPH + H+ (R04962, EC 1.3.1.10). Catalysed by enoyl-[acyl-carrier protein] reductase I: fabI.
(17) Decanoyl-[acp] + Malonyl-[acyl-carrier protein] <=> 3-Oxododecanoyl-[acp]. Decanoyl-[acp] + Malonyl-[acyl-carrier protein] <=> 3-Oxododecanoyl-[acp] + CO2 + Acyl-carrier protein (R04963, EC 2.3.1.179). Catalysed by 3-oxoacyl-[acyl-carrier-protein] synthase II: fabF.
(18) 3-Oxododecanoyl-[acp] <=> (3R)-3-Hydroxydodecanoyl-[acyl-carrier protein]. (3R)-3-Hydroxydodecanoyl-[acyl-carrier protein] + NADP+ <=> 3-Oxododecanoyl-[acp] + NADPH + H+ (R04964, EC 1.1.1.100). Catalysed by 3-oxoacyl-[acyl-carrier protein] reductase: J9537_00435, J9537_00750, J9537_03870, fabG.
(19) (3R)-3-Hydroxydodecanoyl-[acyl-carrier protein] <=> trans-Dodec-2-enoyl-[acp]. (3R)-3-Hydroxydodecanoyl-[acyl-carrier protein] <=> trans-Dodec-2-enoyl-[acp] + H2O (R04965, EC 4.2.1.59). Catalysed by 3-hydroxyacyl-[acyl-carrier-protein] dehydratase: fabZ.
(20) trans-Dodec-2-enoyl-[acp] <=> Dodecanoyl-[acyl-carrier protein]. Dodecanoyl-[acyl-carrier protein] + NAD+ <=> trans-Dodec-2-enoyl-[acp] + NADH + H+ (R04724, EC 1.3.1.9). Catalysed by enoyl-[acyl-carrier protein] reductase I: fabI. Alternatively: Dodecanoyl-[acyl-carrier protein] + NADP+ <=> trans-Dodec-2-enoyl-[acp] + NADPH + H+ (R04725, EC 1.3.1.10). Catalysed by enoyl-[acyl-carrier protein] reductase I: fabI.
(21) Dodecanoyl-[acyl-carrier protein] + Malonyl-[acyl-carrier protein] <=> 3-Oxotetradecanoyl-[acp]. Dodecanoyl-[acyl-carrier protein] + Malonyl-[acyl-carrier protein] <=> 3-Oxotetradecanoyl-[acp] + CO2 + Acyl-carrier protein (R04726, EC 2.3.1.179). Catalysed by 3-oxoacyl-[acyl-carrier-protein] synthase II: fabF.
(22) 3-Oxotetradecanoyl-[acp] <=> (3R)-3-Hydroxytetradecanoyl-[acyl-carrier protein]. (3R)-3-Hydroxytetradecanoyl-[acyl-carrier protein] + NADP+ <=> 3-Oxotetradecanoyl-[acp] + NADPH + H+ (R04566, EC 1.1.1.100). Catalysed by 3-oxoacyl-[acyl-carrier protein] reductase: J9537_00435, J9537_00750, J9537_03870, fabG.
(23) (3R)-3-Hydroxytetradecanoyl-[acyl-carrier protein] <=> trans-Tetradec-2-enoyl-[acp]. (3R)-3-Hydroxytetradecanoyl-[acyl-carrier protein] <=> trans-Tetradec-2-enoyl-[acp] + H2O (R04568, EC 4.2.1.59). Catalysed by 3-hydroxyacyl-[acyl-carrier-protein] dehydratase: fabZ.
(24) trans-Tetradec-2-enoyl-[acp] <=> Tetradecanoyl-[acp]. Tetradecanoyl-[acp] + NAD+ <=> trans-Tetradec-2-enoyl-[acp] + NADH + H+ (R04966, EC 1.3.1.9). Catalysed by enoyl-[acyl-carrier protein] reductase I: fabI. Alternatively: Tetradecanoyl-[acp] + NADP+ <=> trans-Tetradec-2-enoyl-[acp] + NADPH + H+ (R04967, EC 1.3.1.10). Catalysed by enoyl-[acyl-carrier protein] reductase I: fabI.
(25) Tetradecanoyl-[acp] + Malonyl-[acyl-carrier protein] <=> 3-Oxohexadecanoyl-[acp]. Tetradecanoyl-[acp] + Malonyl-[acyl-carrier protein] <=> 3-Oxohexadecanoyl-[acp] + CO2 + Acyl-carrier protein (R04968, EC 2.3.1.179). Catalysed by 3-oxoacyl-[acyl-carrier-protein] synthase II: fabF.
(26) 3-Oxohexadecanoyl-[acp] <=> (3R)-3-Hydroxypalmitoyl-[acyl-carrier protein]. (3R)-3-Hydroxypalmitoyl-[acyl-carrier protein] + NADP+ <=> 3-Oxohexadecanoyl-[acp] + NADPH + H+ (R04543, EC 1.1.1.100). Catalysed by 3-oxoacyl-[acyl-carrier protein] reductase: J9537_00435, J9537_00750, J9537_03870, fabG.
(27) (3R)-3-Hydroxypalmitoyl-[acyl-carrier protein] <=> trans-Hexadec-2-enoyl-[acp]. (3R)-3-Hydroxypalmitoyl-[acyl-carrier protein] <=> trans-Hexadec-2-enoyl-[acp] + H2O (R04544, EC 4.2.1.59). Catalysed by 3-hydroxyacyl-[acyl-carrier-protein] dehydratase: fabZ.
(28) trans-Hexadec-2-enoyl-[acp] <=> Hexadecanoyl-[acp]. Hexadecanoyl-[acp] + NAD+ <=> trans-Hexadec-2-enoyl-[acp] + NADH + H+ (R04969, EC 1.3.1.9). Catalysed by enoyl-[acyl-carrier protein] reductase I: fabI. Alternatively: Hexadecanoyl-[acp] + NADP+ <=> trans-Hexadec-2-enoyl-[acp] + NADPH + H+ (R04970, EC 1.3.1.10). Catalysed by enoyl-[acyl-carrier protein] reductase I: fabI.

Reaction sequence 2
(1) Uroporphyrinogen III <=> Precorrin 2. 2 S-Adenosyl-L-methionine + Uroporphyrinogen III <=> 2 S-Adenosyl-L-homocysteine + Precorrin 2 (R03194, EC 2.1.1.107). Catalysed by uroporphyrinogen III methyltransferase / synthase: cobA (J9537_06370).
(2) Precorrin 2 <=> Sirohydrochlorin. Precorrin 2 + NAD+ <=> Sirohydrochlorin + NADH + H+ (R03947, EC 1.3.1.76). Catalysed by precorrin-2 dehydrogenase: J9537_06295.
(3) Sirohydrochlorin <=> Cobalt-sirohydrochlorin. Sirohydrochlorin + Cobalt ion <=> Cobalt-sirohydrochlorin + 2 H+ (R05807, EC 4.99.1.3). Catalysed by sirohydrochlorin cobaltochelatase: J9537_06375.
(4) Cobalt-sirohydrochlorin <=> Cobalt-factor III. Cobalt-sirohydrochlorin + S-Adenosyl-L-methionine <=> Cobalt-factor III + S-Adenosyl-L-homocysteine (R05808, EC 2.1.1.151). Catalysed by precorrin-2/cobalt-factor-2 C20-methyltransferase: J9537_06380.
(5) Cobalt-factor III <=> Cobalt-precorrin 4. S-Adenosyl-L-methionine + Cobalt-factor III + Reduced acceptor <=> S-Adenosyl-L-homocysteine + Cobalt-precorrin 4 + Acceptor (R11580, EC 2.1.1.272). Catalysed by precorrin-3B C17-methyltransferase / cobalt-factor III methyltransferase: cobJ (J9537_06360).
(6) Cobalt-precorrin 4 <=> Cobalt-precorrin 5A. Cobalt-precorrin 4 + S-Adenosyl-L-methionine <=> Cobalt-precorrin 5A + S-Adenosyl-L-homocysteine (R05810, EC 2.1.1.271). Catalysed by precorrin-4/cobalt-precorrin-4 C11-methyltransferase: J9537_06350.
(7) Cobalt-precorrin 5A <=> Cobalt-precorrin 5B. Cobalt-precorrin 5A + H2O <=> Cobalt-precorrin 5B + Acetaldehyde (R07772, EC 3.7.1.12). Catalysed by cobalt-precorrin 5A hydrolase: J9537_06355.
(8) Cobalt-precorrin 5B <=> Cobalt-precorrin 6. Cobalt-precorrin 5B + S-Adenosyl-L-methionine <=> Cobalt-precorrin 6 + S-Adenosyl-L-homocysteine (R07773, EC 2.1.1.195). Catalysed by cobalt-precorrin-5B (C1)-methyltransferase: J9537_06335.
(9) Cobalt-precorrin 6 <=> Cobalt-dihydro-precorrin 6. Cobalt-precorrin 6 + NADH + H+ <=> Cobalt-dihydro-precorrin 6 + NAD+ (R05812, EC 1.3.1.106). Catalysed by precorrin-6A/cobalt-precorrin-6A reductase: cobK (J9537_06365).
(10) Cobalt-dihydro-precorrin 6 <=> Cobalt-precorrin 7. Cobalt-dihydro-precorrin 6 + S-Adenosyl-L-methionine <=> Cobalt-precorrin 7 + S-Adenosyl-L-homocysteine + CO2 (R07774, EC 2.1.1.196). Catalysed by cobalt-precorrin-6B (C15)-methyltransferase: J9537_06345.
(11) Cobalt-precorrin 7 <=> Cobalt-precorrin 8. Cobalt-precorrin 7 + S-Adenosyl-L-methionine <=> Cobalt-precorrin 8 + S-Adenosyl-L-homocysteine (R07775, EC 2.1.1.289). Catalysed by cobalt-precorrin-7 (C5)-methyltransferase: cbiE (J9537_06340).
(12) Cobalt-precorrin 8 <=> Cobyrinate (R05814, EC 5.4.99.60). Catalysed by precorrin-8X/cobalt-precorrin-8 methylmutase: J9537_06330.
(13) Cobyrinate <=> Cob(II)yrinate a,c diamide. Cobyrinate + 2 L-Glutamine + 2 ATP + 2 H2O <=> Cob(II)yrinate a,c diamide + 2 L-Glutamate + 2 ADP + 2 Orthophosphate (R05815, EC 6.3.5.11). Catalysed by cobyrinic acid a,c-diamide synthase: J9537_06320.

Reaction sequence 3
(1) beta-D-Glucose 6-phosphate <=> D-Glucono-1,5-lactone 6-phosphate. beta-D-Glucose 6-phosphate + NADP+ <=> D-Glucono-1,5-lactone 6-phosphate + NADPH + H+ (R02736, EC 1.1.1.363, 1.1.1.49). Catalysed by glucose-6-phosphate 1-dehydrogenase: J9537_10240. Alternatively: beta-D-Glucose 6-phosphate + NAD+ <=> D-Glucono-1,5-lactone 6-phosphate + NADH + H+ (R10907, EC 1.1.1.363). Catalysed by glucose-6-phosphate 1-dehydrogenase: J9537_10240.
(2) D-Glucono-1,5-lactone 6-phosphate <=> 6-Phospho-D-gluconate. D-Glucono-1,5-lactone 6-phosphate + H2O <=> 6-Phospho-D-gluconate (R02035, EC 3.1.1.31). Catalysed by 6-phosphogluconolactonase: J9537_10780.
(3) 6-Phospho-D-gluconate <=> D-Ribulose 5-phosphate. 6-Phospho-D-gluconate + NADP+ <=> D-Ribulose 5-phosphate + CO2 + NADPH + H+ (R01528, EC 1.1.1.44). Catalysed by 6-phosphogluconate dehydrogenase: gnd (J9537_06130), gndA (J9537_08765). Alternatively: 6-Phospho-D-gluconate + NAD+ <=> D-Ribulose 5-phosphate + CO2 + NADH + H+ (R10221, EC 1.1.1.343). Catalysed by 6-phosphogluconate dehydrogenase: gnd, gndA.
(4) D-Ribulose 5-phosphate <=> D-Xylulose 5-phosphate (R01529, EC 5.1.3.1). Catalysed by ribulose-phosphate 3-epimerase: J9537_11860, J9537_13140, J9537_20035.
(5) From the product of step 3: D-Ribulose 5-phosphate <=> D-Ribose 5-phosphate. D-Ribose 5-phosphate <=> D-Ribulose 5-phosphate (R01056, EC 5.3.1.6). Catalysed by ribose 5-phosphate isomerase A: rpiA (J9537_01305).
(6) D-Ribose 5-phosphate + D-Xylulose 5-phosphate <=> Sedoheptulose 7-phosphate + D-Glyceraldehyde 3-phosphate. Sedoheptulose 7-phosphate + D-Glyceraldehyde 3-phosphate <=> D-Ribose 5-phosphate + D-Xylulose 5-phosphate (R01641, EC 2.2.1.1). Catalysed by transketolase: J9537_01215, J9537_01220, J9537_01725, J9537_01730, tkt (J9537_07465), tkt (J9537_17435).
(7) Sedoheptulose 7-phosphate + D-Glyceraldehyde 3-phosphate <=> D-Erythrose 4-phosphate + D-Fructose 6-phosphate (R08575, EC 2.2.1.2). Catalysed by transaldolase: fsa (J9537_19740).
(8) D-Erythrose 4-phosphate + D-Xylulose 5-phosphate <=> D-Fructose 6-phosphate + D-Glyceraldehyde 3-phosphate. D-Fructose 6-phosphate + D-Glyceraldehyde 3-phosphate <=> D-Erythrose 4-phosphate + D-Xylulose 5-phosphate (R01067, EC 2.2.1.1). Catalysed by transketolase: J9537_01215, J9537_01220, J9537_01725, J9537_01730, tkt.
(9) D-Fructose 6-phosphate <=> alpha-D-Glucose 6-phosphate. alpha-D-Glucose 6-phosphate <=> D-Fructose 6-phosphate (R13199, EC 5.3.1.9). Catalysed by glucose-6-phosphate isomerase: J9537_08895.
(10) alpha-D-Glucose 6-phosphate <=> beta-D-Glucose 6-phosphate (R02739, EC 5.3.1.9). Catalysed by glucose-6-phosphate isomerase: J9537_08895.

Reaction sequence 4
(1) Pyruvate <=> (S)-2-Acetolactate. (S)-2-Acetolactate + CO2 <=> 2 Pyruvate (R00226, EC 2.2.1.6). Catalysed by acetolactate synthase I/II/III large subunit: ilvB (J9537_08635), alsS (J9537_09125); acetolactate synthase I/III small subunit: ilvN (J9537_08630).
(2) (S)-2-Acetolactate <=> 3-Hydroxy-3-methyl-2-oxobutanoic acid (R05071, EC 1.1.1.86). Catalysed by ketol-acid reductoisomerase: ilvC (J9537_08625).
(3) 3-Hydroxy-3-methyl-2-oxobutanoic acid => (R)-2,3-Dihydroxy-3-methylbutanoate. (R)-2,3-Dihydroxy-3-methylbutanoate + NADP+ <=> 3-Hydroxy-3-methyl-2-oxobutanoic acid + NADPH + H+ (R04440, EC 1.1.1.86). Catalysed by ketol-acid reductoisomerase: ilvC.
  Alternative to steps 2-3: (S)-2-Acetolactate => (R)-2,3-Dihydroxy-3-methylbutanoate. (R)-2,3-Dihydroxy-3-methylbutanoate + NADP+ <=> (S)-2-Acetolactate + NADPH + H+ (R04439, EC 1.1.1.86). Catalysed by ketol-acid reductoisomerase: ilvC.
(4) (R)-2,3-Dihydroxy-3-methylbutanoate <=> 3-Methyl-2-oxobutanoic acid. (R)-2,3-Dihydroxy-3-methylbutanoate <=> 3-Methyl-2-oxobutanoic acid + H2O (R04441, EC 4.2.1.9). Catalysed by dihydroxy-acid dehydratase: ilvD (J9537_08640).
(5) 3-Methyl-2-oxobutanoic acid <=> L-Valine. L-Valine + 2-Oxoglutarate <=> 3-Methyl-2-oxobutanoic acid + L-Glutamate (R01214, EC 2.6.1.42). Catalysed by branched-chain amino acid aminotransferase: J9537_07385.
(6) New starting compound: 2-Oxobutanoate <=> (S)-2-Aceto-2-hydroxybutanoate. Pyruvate + 2-Oxobutanoate <=> (S)-2-Aceto-2-hydroxybutanoate + CO2 (R08648, EC 2.2.1.6). Catalysed by acetolactate synthase I/II/III large subunit: ilvB, alsS; acetolactate synthase I/III small subunit: ilvN.
(7) (S)-2-Aceto-2-hydroxybutanoate <=> (R)-3-Hydroxy-3-methyl-2-oxopentanoate (R05069, EC 1.1.1.86). Catalysed by ketol-acid reductoisomerase: ilvC.
(8) (R)-3-Hydroxy-3-methyl-2-oxopentanoate => (R)-2,3-Dihydroxy-3-methylpentanoate. (R)-2,3-Dihydroxy-3-methylpentanoate + NADP+ <=> (R)-3-Hydroxy-3-methyl-2-oxopentanoate + NADPH + H+ (R05068, EC 1.1.1.86). Catalysed by ketol-acid reductoisomerase: ilvC.
(9) (R)-2,3-Dihydroxy-3-methylpentanoate <=> (S)-3-Methyl-2-oxopentanoic acid. (R)-2,3-Dihydroxy-3-methylpentanoate <=> (S)-3-Methyl-2-oxopentanoic acid + H2O (R05070, EC 4.2.1.9). Catalysed by dihydroxy-acid dehydratase: ilvD.
(10) (S)-3-Methyl-2-oxopentanoic acid <=> L-Isoleucine. L-Isoleucine + 2-Oxoglutarate <=> (S)-3-Methyl-2-oxopentanoic acid + L-Glutamate (R02199, EC 2.6.1.42). Catalysed by branched-chain amino acid aminotransferase: J9537_07385.

Reaction sequence 5
(1) 5-Phospho-alpha-D-ribose 1-diphosphate + L-Glutamine <=> 5-Phosphoribosylamine. 5-Phosphoribosylamine + Diphosphate + L-Glutamate <=> L-Glutamine + 5-Phospho-alpha-D-ribose 1-diphosphate + H2O (R01072, EC 2.4.2.14). Catalysed by amidophosphoribosyltransferase: J9537_08190.
(2) 5-Phosphoribosylamine <=> 5'-Phosphoribosylglycinamide. ATP + 5-Phosphoribosylamine + Glycine <=> ADP + Orthophosphate + 5'-Phosphoribosylglycinamide (R04144, EC 6.3.4.13). Catalysed by phosphoribosylamine---glycine ligase: purD (J9537_08170).
(3) 5'-Phosphoribosylglycinamide <=> 5'-Phosphoribosyl-N-formylglycinamide. 10-Formyltetrahydrofolate + 5'-Phosphoribosylglycinamide <=> Tetrahydrofolate + 5'-Phosphoribosyl-N-formylglycinamide (R04325, EC 2.1.2.2). Catalysed by phosphoribosylglycinamide formyltransferase 1: purN (J9537_08180).
(4) 5'-Phosphoribosyl-N-formylglycinamide <=> 2-(Formamido)-N1-(5'-phosphoribosyl)acetamidine. ATP + 5'-Phosphoribosyl-N-formylglycinamide + L-Glutamine + H2O <=> ADP + Orthophosphate + 2-(Formamido)-N1-(5'-phosphoribosyl)acetamidine + L-Glutamate (R04463, EC 6.3.5.3). Catalysed by phosphoribosylformylglycinamidine synthase subunit PurS: purS (J9537_08205); phosphoribosylformylglycinamidine synthase subunit PurQ / glutaminase: purQ (J9537_08200); phosphoribosylformylglycinamidine synthase subunit PurL: purL (J9537_08195).
(5) 2-(Formamido)-N1-(5'-phosphoribosyl)acetamidine <=> Aminoimidazole ribotide. ATP + 2-(Formamido)-N1-(5'-phosphoribosyl)acetamidine <=> ADP + Orthophosphate + Aminoimidazole ribotide (R04208, EC 6.3.3.1). Catalysed by phosphoribosylformylglycinamidine cyclo-ligase: J9537_08185.
(6) Aminoimidazole ribotide <=> 5-Carboxyamino-1-(5-phospho-D-ribosyl)imidazole. ATP + Aminoimidazole ribotide + HCO3- <=> ADP + Orthophosphate + 5-Carboxyamino-1-(5-phospho-D-ribosyl)imidazole (R07404, EC 6.3.4.18). Catalysed by 5-(carboxyamino)imidazole ribonucleotide synthase: purK (J9537_08225).
(7) 5-Carboxyamino-1-(5-phospho-D-ribosyl)imidazole <=> 1-(5-Phospho-D-ribosyl)-5-amino-4-imidazolecarboxylate (R07405, EC 5.4.99.18). Catalysed by 5-(carboxyamino)imidazole ribonucleotide mutase: purE (J9537_08230).
(8) 1-(5-Phospho-D-ribosyl)-5-amino-4-imidazolecarboxylate <=> 1-(5'-Phosphoribosyl)-5-amino-4-(N-succinocarboxamide)-imidazole. ATP + 1-(5-Phospho-D-ribosyl)-5-amino-4-imidazolecarboxylate + L-Aspartate <=> ADP + Orthophosphate + 1-(5'-Phosphoribosyl)-5-amino-4-(N-succinocarboxamide)-imidazole (R04591, EC 6.3.2.6). Catalysed by phosphoribosylaminoimidazole-succinocarboxamide synthase: J9537_08210.
(9) 1-(5'-Phosphoribosyl)-5-amino-4-(N-succinocarboxamide)-imidazole <=> 1-(5'-Phosphoribosyl)-5-amino-4-imidazolecarboxamide. 1-(5'-Phosphoribosyl)-5-amino-4-(N-succinocarboxamide)-imidazole <=> Fumarate + 1-(5'-Phosphoribosyl)-5-amino-4-imidazolecarboxamide (R04559, EC 4.3.2.2). Catalysed by adenylosuccinate lyase: purB (J9537_08220).
(10) 1-(5'-Phosphoribosyl)-5-amino-4-imidazolecarboxamide <=> 1-(5'-Phosphoribosyl)-5-formamido-4-imidazolecarboxamide. 10-Formyltetrahydrofolate + 1-(5'-Phosphoribosyl)-5-amino-4-imidazolecarboxamide <=> Tetrahydrofolate + 1-(5'-Phosphoribosyl)-5-formamido-4-imidazolecarboxamide (R04560, EC 2.1.2.3). Catalysed by phosphoribosylaminoimidazolecarboxamide formyltransferase / IMP cyclohydrolase: purH (J9537_08175).
(11) 1-(5'-Phosphoribosyl)-5-formamido-4-imidazolecarboxamide <=> IMP. IMP + H2O <=> 1-(5'-Phosphoribosyl)-5-formamido-4-imidazolecarboxamide (R01127, EC 3.5.4.10). Catalysed by phosphoribosylaminoimidazolecarboxamide formyltransferase / IMP cyclohydrolase: purH.

Reaction sequence 6
(1) 5-Phospho-alpha-D-ribose 1-diphosphate <=> 1-(5-Phospho-D-ribosyl)-ATP. 1-(5-Phospho-D-ribosyl)-ATP + Diphosphate <=> ATP + 5-Phospho-alpha-D-ribose 1-diphosphate (R01071, EC 2.4.2.17). Catalysed by ATP phosphoribosyltransferase: J9537_04015.
(2) 1-(5-Phospho-D-ribosyl)-ATP <=> Phosphoribosyl-AMP. 1-(5-Phospho-D-ribosyl)-ATP + H2O <=> Phosphoribosyl-AMP + Diphosphate (R04035, EC 3.6.1.31). Catalysed by phosphoribosyl-AMP cyclohydrolase / phosphoribosyl-ATP pyrophosphohydrolase: J9537_04050.
(3) Phosphoribosyl-AMP <=> 5-(5-Phospho-D-ribosylaminoformimino)-1-(5-phosphoribosyl)-imidazole-4-carboxamide. Phosphoribosyl-AMP + H2O <=> 5-(5-Phospho-D-ribosylaminoformimino)-1-(5-phosphoribosyl)-imidazole-4-carboxamide (R04037, EC 3.5.4.19). Catalysed by phosphoribosyl-AMP cyclohydrolase / phosphoribosyl-ATP pyrophosphohydrolase: J9537_04050.
(4) 5-(5-Phospho-D-ribosylaminoformimino)-1-(5-phosphoribosyl)-imidazole-4-carboxamide <=> N-(5'-Phospho-D-1'-ribulosylformimino)-5-amino-1-(5''-phospho-D-ribosyl)-4-imidazolecarboxamide (R04640, EC 5.3.1.16). Catalysed by phosphoribosylformimino-5-aminoimidazole carboxamide ribotide isomerase: hisA (J9537_04040).
(5) N-(5'-Phospho-D-1'-ribulosylformimino)-5-amino-1-(5''-phospho-D-ribosyl)-4-imidazolecarboxamide <=> D-erythro-1-(Imidazol-4-yl)glycerol 3-phosphate. N-(5'-Phospho-D-1'-ribulosylformimino)-5-amino-1-(5''-phospho-D-ribosyl)-4-imidazolecarboxamide + L-Glutamine <=> D-erythro-1-(Imidazol-4-yl)glycerol 3-phosphate + 1-(5'-Phosphoribosyl)-5-amino-4-imidazolecarboxamide + L-Glutamate (R04558, EC 4.3.2.10). Catalysed by imidazole glycerol-phosphate synthase subunit HisF: hisF (J9537_04045); imidazole glycerol-phosphate synthase subunit HisH: hisH (J9537_04035).
(6) D-erythro-1-(Imidazol-4-yl)glycerol 3-phosphate <=> 3-(Imidazol-4-yl)-2-oxopropyl phosphate. D-erythro-1-(Imidazol-4-yl)glycerol 3-phosphate <=> 3-(Imidazol-4-yl)-2-oxopropyl phosphate + H2O (R03457, EC 4.2.1.19). Catalysed by imidazoleglycerol-phosphate dehydratase: hisB (J9537_04030).
(7) 3-(Imidazol-4-yl)-2-oxopropyl phosphate <=> L-Histidinol phosphate. L-Histidinol phosphate + 2-Oxoglutarate <=> 3-(Imidazol-4-yl)-2-oxopropyl phosphate + L-Glutamate (R03243, EC 2.6.1.9). Catalysed by histidinol-phosphate aminotransferase: J9537_04025.
(8) L-Histidinol phosphate <=> L-Histidinol. L-Histidinol phosphate + H2O <=> L-Histidinol + Orthophosphate (R03013, EC 3.1.3.15). Catalysed by histidinol-phosphatase (PHP family): J9537_04055.
(9) L-Histidinol <=> L-Histidinal. L-Histidinol + NAD+ <=> L-Histidinal + NADH + H+ (R03012, EC 1.1.1.23). Catalysed by histidinol dehydrogenase: hisD (J9537_04020).
(10) L-Histidinal <=> L-Histidine. L-Histidinal + H2O + NAD+ <=> L-Histidine + NADH + H+ (R01163, EC 1.1.1.23). Catalysed by histidinol dehydrogenase: hisD.

Reaction sequence 7
(1) alpha-D-Glucose <=> alpha-D-Glucose 6-phosphate. ATP + alpha-D-Glucose <=> ADP + alpha-D-Glucose 6-phosphate (R01786, EC 2.7.1.2). Catalysed by glucokinase: J9537_09625, J9537_16260.
(2) alpha-D-Glucose 6-phosphate <=> D-Fructose 6-phosphate. Reaction R13199 (J9537_08895), as in step 9 of reaction sequence 3.
(3) D-Fructose 6-phosphate <=> D-Fructose 1,6-bisphosphate. ATP + D-Fructose 6-phosphate <=> ADP + D-Fructose 1,6-bisphosphate (R00756, EC 2.7.1.11). Catalysed by 6-phosphofructokinase 1: pfkA (J9537_08795).
(4) D-Fructose 1,6-bisphosphate <=> Glycerone phosphate + D-Glyceraldehyde 3-phosphate (R01068, EC 4.1.2.13). Catalysed by fructose-bisphosphate aldolase, class II: J9537_06085, J9537_10625, J9537_11865, J9537_13395, J9537_13400, J9537_16100, J9537_17060.
(5) Glycerone phosphate <=> D-Glyceraldehyde 3-phosphate. D-Glyceraldehyde 3-phosphate <=> Glycerone phosphate (R01015, EC 5.3.1.1). Catalysed by triosephosphate isomerase (TIM): J9537_06055, J9537_18260.
(6) D-Glyceraldehyde 3-phosphate <=> 3-Phospho-D-glyceroyl phosphate. D-Glyceraldehyde 3-phosphate + Orthophosphate + NAD+ <=> 3-Phospho-D-glyceroyl phosphate + NADH + H+ (R01061, EC 1.2.1.12). Catalysed by glyceraldehyde 3-phosphate dehydrogenase (phosphorylating): gap (J9537_06045), gap (J9537_07405).
(7) 3-Phospho-D-glyceroyl phosphate <=> 3-Phospho-D-glycerate. ATP + 3-Phospho-D-glycerate <=> ADP + 3-Phospho-D-glyceroyl phosphate (R01512, EC 2.7.2.3). Catalysed by phosphoglycerate kinase: J9537_06050.
(8) 3-Phospho-D-glycerate <=> 2-Phospho-D-glycerate. 2-Phospho-D-glycerate <=> 3-Phospho-D-glycerate (R01518, EC 5.4.2.11). Catalysed by 2,3-bisphosphoglycerate-dependent phosphoglycerate mutase: gpmA (J9537_01300), J9537_08395.
(9) 2-Phospho-D-glycerate <=> Phosphoenolpyruvate. 2-Phospho-D-glycerate <=> Phosphoenolpyruvate + H2O (R00658, EC 4.2.1.11). Catalysed by enolase 1/2/3: eno (J9537_02245), eno (J9537_06060).
(10) Phosphoenolpyruvate <=> Pyruvate. ATP + Pyruvate <=> ADP + Phosphoenolpyruvate (R00200, EC 2.7.1.40). Catalysed by pyruvate kinase: pyk (J9537_08790).

Reaction sequence 8
(1) L-Aspartate <=> 4-Phospho-L-aspartate. ATP + L-Aspartate <=> ADP + 4-Phospho-L-aspartate (R00480, EC 2.7.2.4). Catalysed by aspartate kinase: J9537_03260.
(2) 4-Phospho-L-aspartate <=> L-Aspartate 4-semialdehyde. L-Aspartate 4-semialdehyde + Orthophosphate + NADP+ <=> 4-Phospho-L-aspartate + NADPH + H+ (R02291, EC 1.2.1.11). Catalysed by aspartate-semialdehyde dehydrogenase: J9537_02950.
(3) L-Aspartate 4-semialdehyde <=> (2S,4S)-4-Hydroxy-2,3,4,5-tetrahydrodipicolinate. L-Aspartate 4-semialdehyde + Pyruvate <=> (2S,4S)-4-Hydroxy-2,3,4,5-tetrahydrodipicolinate + H2O (R10147, EC 4.3.3.7). Catalysed by 4-hydroxy-tetrahydrodipicolinate synthase: J9537_15370, dapA (J9537_19910).
(4) (2S,4S)-4-Hydroxy-2,3,4,5-tetrahydrodipicolinate <=> 2,3,4,5-Tetrahydrodipicolinate. 2,3,4,5-Tetrahydrodipicolinate + NAD+ + H2O <=> (2S,4S)-4-Hydroxy-2,3,4,5-tetrahydrodipicolinate + NADH + H+ (R04198, EC 1.17.1.8). Catalysed by 4-hydroxy-tetrahydrodipicolinate reductase: J9537_11740, J9537_15375. Alternatively: 2,3,4,5-Tetrahydrodipicolinate + NADP+ + H2O <=> (2S,4S)-4-Hydroxy-2,3,4,5-tetrahydrodipicolinate + NADPH + H+ (R04199, EC 1.17.1.8). Catalysed by 4-hydroxy-tetrahydrodipicolinate reductase: J9537_11740, J9537_15375.
(5) 2,3,4,5-Tetrahydrodipicolinate <=> N-Succinyl-2-L-amino-6-oxoheptanedioate. Succinyl-CoA + 2,3,4,5-Tetrahydrodipicolinate + H2O <=> CoA + N-Succinyl-2-L-amino-6-oxoheptanedioate (R04365, EC 2.3.1.117). Catalysed by 2,3,4,5-tetrahydropyridine-2,6-dicarboxylate N-succinyltransferase: dapD (J9537_15380).
(6) N-Succinyl-2-L-amino-6-oxoheptanedioate <=> N-Succinyl-LL-2,6-diaminoheptanedioate. N-Succinyl-LL-2,6-diaminoheptanedioate + 2-Oxoglutarate <=> N-Succinyl-2-L-amino-6-oxoheptanedioate + L-Glutamate (R04475, EC 2.6.1.17). Catalysed by acetylornithine/N-succinyldiaminopimelate aminotransferase: J9537_07605.
(7) N-Succinyl-LL-2,6-diaminoheptanedioate <=> LL-2,6-Diaminoheptanedioate. N-Succinyl-LL-2,6-diaminoheptanedioate + H2O <=> Succinate + LL-2,6-Diaminoheptanedioate (R02734, EC 3.5.1.18). Catalysed by succinyl-diaminopimelate desuccinylase: J9537_18780.
(8) LL-2,6-Diaminoheptanedioate <=> meso-2,6-Diaminoheptanedioate (R02735, EC 5.1.1.7). Catalysed by diaminopimelate epimerase: J9537_20025.
(9) meso-2,6-Diaminoheptanedioate <=> L-Lysine. meso-2,6-Diaminoheptanedioate <=> L-Lysine + CO2 (R00451, EC 4.1.1.20). Catalysed by diaminopimelate decarboxylase: lysA (J9537_20020).

Reaction sequence 9
(1) L-Aspartate <=> 4-Phospho-L-aspartate. Reaction R00480 (J9537_03260), as in step 1 of reaction sequence 8.
(2) 4-Phospho-L-aspartate <=> L-Aspartate 4-semialdehyde. Reaction R02291 (J9537_02950), as in step 2 of reaction sequence 8.
(3) L-Aspartate 4-semialdehyde <=> L-Homoserine. L-Homoserine + NAD+ <=> L-Aspartate 4-semialdehyde + NADH + H+ (R01773, EC 1.1.1.3). Catalysed by homoserine dehydrogenase: J9537_03930. Alternatively: L-Homoserine + NADP+ <=> L-Aspartate 4-semialdehyde + NADPH + H+ (R01775, EC 1.1.1.3). Catalysed by homoserine dehydrogenase: J9537_03930.
(4) L-Homoserine <=> O-Succinyl-L-homoserine. Succinyl-CoA + L-Homoserine <=> CoA + O-Succinyl-L-homoserine (R01777, EC 2.3.1.46). Catalysed by homoserine O-succinyltransferase/O-acetyltransferase: metA (J9537_03950).
(5) O-Succinyl-L-homoserine <=> L-Cystathionine. O-Succinyl-L-homoserine + L-Cysteine <=> L-Cystathionine + Succinate (R03260, EC 2.5.1.48). Catalysed by cystathionine gamma-synthase: J9537_15300.
(6) From the product of step 3: L-Homoserine <=> O-Phospho-L-homoserine. ATP + L-Homoserine <=> ADP + O-Phospho-L-homoserine (R01771, EC 2.7.1.39). Catalysed by homoserine kinase: J9537_03940.

The pathway described above: Metabolic pathways - Enterococcus raffinosus
KEGG pathway eraf01100
Class: Pathway map
